Pathway: Exopolysaccharide biosynthesis - Bacillus amyloliquefaciens LL3
KEGG pathway bql00543
Organism: Bacillus amyloliquefaciens LL3 (Prokaryotes > Bacteria > Bacilli > Bacillus)
The steps and any description are KEGG's general ones. This genome's genes are matched to them by orthology.
Class: Metabolism > Glycan biosynthesis and metabolism

Extracellular polysaccharides or exopolysaccharides (EPS) are diverse macromolecules synthesized by microorganisms and secreted into the surrounding environment. Major parts of biofilms for bacterial communities are formed by exopolysaccharides, such as colonic acid, alginate, Psl polysaccharide, poly-N-acetyl-glucosamine and vibrio polysaccharide. Other examples of EPSs include amylovoran and stewartan in plant-pathogenic bacteria, as well as industrially used xanthan.

Genes
  tagO (LL3_03688): UDP-N-acetylglucosamine:undecaprenyl-P N-acetylglucosaminyl 1-P transferase [K02851; EC 2.7.8.33, 2.7.8.35]
  cysE (LL3_00096): serine acetyltransferase [K00640; EC 2.3.1.30]
